One subsystem of Gut microbiome atlas model msp_0785, a genome-scale metabolic model of Collinsella tanakaei (metagenomic species pangenome msp_0785): 3 reactions.
The model file names no subsystems; reactions are grouped by the subsystem or pathway that their identifiers have in BiGG, VMH, KEGG or MetaCyc, so a group may be only a fragment of its pathway.

- 2-Oxoglutarate + L-Leucine <=> L-Glutamate + 4MOP in the cytosol. L-Leucine:2-oxoglutarate aminotransferase (EC 2.6.1.42, 2.6.1.6, 2.6.1.67), no gene assigned.
- 2-Oxoglutarate + L-Valine <=> L-Glutamate + 3-Methyl-2-oxobutanoate in the cytosol. L-Valine:2-oxoglutarate aminotransferase (EC 2.6.1.42, 2.6.1.6), no gene assigned.
- 2-Oxoglutarate + L-Isoleucine <=> L-Glutamate + 3MOP in the cytosol. L-Isoleucine:2-oxoglutarate aminotransferase (EC 2.6.1.42), no gene assigned.

Subsystem: Valine, leucine and isoleucine degradation